nucleoside and nucleotide degradation (archaea) in Escherichia coli O157:H7 str. Sakai
Subsystem of Escherichia_coli_O157:H7_str._Sakai_Metacyc (JunGeng/Microbiota-D3), a genome-scale metabolic model of Escherichia coli O157:H7 str. Sakai. It holds 4 reactions and 4 genes.

- guanosine + phosphate <-> guanine + alpha-D-ribose-1-phosphate in the system. guanosine phosphorylase (EC 2.4.2.15, 2.4.2.1), encoded by yaiE [NP_308468.1] or deoD [NP_313370.1].
- adenosine + phosphate <-> adenine + alpha-D-ribose-1-phosphate in the system. adenosine phosphorylase (EC 2.4.2.1), encoded by yaiE [NP_308468.1] or deoD [NP_313370.1].
- phosphate + uridine <-> alpha-D-ribose-1-phosphate + uracil in the system. uridine phosphorylase (EC 2.4.2.2, 2.4.2.3), encoded by yaiE [NP_308468.1] or udp [NP_312788.1].
- ATP + cytidine -> ADP + CMP + H+ in the system. cytidine kinase (EC 2.7.1.213), encoded by udk [NP_310900.2].

Genes: yaiE, deoD, udk, udp